A KEGG organism pathway
Organism: Enterococcus faecium T110 (Prokaryotes > Bacteria > Bacilli > Enterococcus) (part 2 of 4)
Projected from a reference pathway through KEGG orthologs, so not all of it need apply to this organism.

Reaction sequence 18
- Alternative to steps 1-3: Pyruvate <=> Acetyl-CoA. Pyruvate + CoA + NAD+ <=> Acetyl-CoA + CO2 + NADH + H+ (R00209, EC 1.2.1.104). Catalysed by pyruvate dehydrogenase E1 component subunit alpha: M395_07610; pyruvate dehydrogenase E1 component subunit beta: M395_07615; dihydrolipoyl dehydrogenase: M395_07625; pyruvate dehydrogenase E2 component (dihydrolipoyllysine-residue acetyltransferase): M395_07620. Alternatively: 2 Reduced ferredoxin + Acetyl-CoA + CO2 + 2 H+ <=> 2 Oxidized ferredoxin + Pyruvate + CoA (R01196, EC 1.2.7.1). Catalysed by pyruvate-ferredoxin/flavodoxin oxidoreductase: M395_05810. Alternatively: Pyruvate + CoA + Oxidized flavodoxin <=> Acetyl-CoA + CO2 + Reduced flavodoxin (R10866, EC 1.2.8.1). Catalysed by pyruvate-ferredoxin/flavodoxin oxidoreductase: M395_05810.
Step 4: Enzyme N6-(dihydrolipoyl)lysine <=> Enzyme N6-(lipoyl)lysine. Enzyme N6-(dihydrolipoyl)lysine + NAD+ <=> Enzyme N6-(lipoyl)lysine + NADH + H+ (R07618, EC 1.8.1.4). Catalysed by dihydrolipoyl dehydrogenase: M395_07625.

Reaction sequence 19
Step 1: D-Glucose 1-phosphate <=> dTDP-glucose. dTTP + D-Glucose 1-phosphate <=> Diphosphate + dTDP-glucose (R02328, EC 2.7.7.24). Catalysed by glucose-1-phosphate thymidylyltransferase: M395_09245.
Step 2: dTDP-glucose <=> dTDP-4-oxo-6-deoxy-D-glucose. dTDP-glucose <=> dTDP-4-oxo-6-deoxy-D-glucose + H2O (R06513, EC 4.2.1.46). Catalysed by dTDP-glucose 4,6-dehydratase: M395_09235.
Step 3: dTDP-4-oxo-6-deoxy-D-glucose <=> dTDP-4-dehydro-beta-L-rhamnose (R06514, EC 5.1.3.13). Catalysed by dTDP-4-dehydrorhamnose 3,5-epimerase: M395_09240.
Step 4: dTDP-4-dehydro-beta-L-rhamnose <=> dTDP-L-rhamnose. dTDP-L-rhamnose + NADP+ <=> dTDP-4-dehydro-beta-L-rhamnose + NADPH + H+ (R02777, EC 1.1.1.133). Catalysed by dTDP-4-dehydrorhamnose reductase: M395_09230.

Reaction sequence 20
Step 1: 5-(2-Hydroxyethyl)-4-methylthiazole <=> 4-Methyl-5-(2-phosphooxyethyl)thiazole. ATP + 5-(2-Hydroxyethyl)-4-methylthiazole <=> ADP + 4-Methyl-5-(2-phosphooxyethyl)thiazole (R04448, EC 2.7.1.50). Catalysed by hydroxyethylthiazole kinase: M395_07265.
Step 2: New starting compound: 4-Amino-5-hydroxymethyl-2-methylpyrimidine <=> 4-Amino-2-methyl-5-(phosphooxymethyl)pyrimidine. ATP + 4-Amino-5-hydroxymethyl-2-methylpyrimidine <=> ADP + 4-Amino-2-methyl-5-(phosphooxymethyl)pyrimidine (R03471, EC 2.7.1.49). Catalysed by hydroxymethylpyrimidine/phosphomethylpyrimidine kinase: M395_07260.
Step 3: 4-Amino-2-methyl-5-(phosphooxymethyl)pyrimidine <=> 4-Amino-5-hydroxymethyl-2-methylpyrimidine diphosphate. ATP + 4-Amino-2-methyl-5-(phosphooxymethyl)pyrimidine <=> ADP + 4-Amino-5-hydroxymethyl-2-methylpyrimidine diphosphate (R04509, EC 2.7.4.7). Catalysed by hydroxymethylpyrimidine/phosphomethylpyrimidine kinase: M395_07260.
Step 4: 4-Amino-5-hydroxymethyl-2-methylpyrimidine diphosphate + 4-Methyl-5-(2-phosphooxyethyl)thiazole <=> Thiamin monophosphate. 4-Amino-5-hydroxymethyl-2-methylpyrimidine diphosphate + 4-Methyl-5-(2-phosphooxyethyl)thiazole <=> Diphosphate + Thiamin monophosphate (R03223, EC 2.5.1.3). Catalysed by thiamine-phosphate pyrophosphorylase: M395_07270.

Reaction sequence 21
Step 1: Dimethylallyl diphosphate + Isopentenyl diphosphate <=> Geranyl diphosphate. Dimethylallyl diphosphate + Isopentenyl diphosphate <=> Diphosphate + Geranyl diphosphate (R01658, EC 2.5.1.1). Catalysed by geranylgeranyl diphosphate synthase, type II: M395_09490.
Step 2: Geranyl diphosphate + Isopentenyl diphosphate <=> trans,trans-Farnesyl diphosphate. Geranyl diphosphate + Isopentenyl diphosphate <=> Diphosphate + trans,trans-Farnesyl diphosphate (R02003, EC 2.5.1.10). Catalysed by geranylgeranyl diphosphate synthase, type II: M395_09490.
Step 3: trans,trans-Farnesyl diphosphate + Isopentenyl diphosphate <=> Geranylgeranyl diphosphate. trans,trans-Farnesyl diphosphate + Isopentenyl diphosphate <=> Diphosphate + Geranylgeranyl diphosphate (R02061, EC 2.5.1.29). Catalysed by geranylgeranyl diphosphate synthase, type II: M395_09490.

Reaction sequence 22
Step 1: L-Glutamate <=> L-Glutamyl 5-phosphate. ATP + L-Glutamate <=> ADP + L-Glutamyl 5-phosphate (R00239, EC 2.7.2.11). Catalysed by glutamate 5-kinase: M395_12490.
Step 2: L-Glutamyl 5-phosphate <=> L-Glutamate 5-semialdehyde. L-Glutamate 5-semialdehyde + Orthophosphate + NADP+ <=> L-Glutamyl 5-phosphate + NADPH + H+ (R03313, EC 1.2.1.41). Catalysed by glutamate-5-semialdehyde dehydrogenase: proA (M395_12495).
Step 3: L-Glutamate 5-semialdehyde <=> (S)-1-Pyrroline-5-carboxylate. L-Glutamate 5-semialdehyde <=> (S)-1-Pyrroline-5-carboxylate + H2O (R03314). Non-enzymatic.
Step 4: (S)-1-Pyrroline-5-carboxylate <=> L-Proline. L-Proline + NADP+ <=> (S)-1-Pyrroline-5-carboxylate + NADPH + H+ (R01251, EC 1.5.1.2). Catalysed by pyrroline-5-carboxylate reductase: M395_12385.

Reaction sequence 23
Step 1: alpha-D-Glucose <=> alpha-D-Glucose 6-phosphate. Reaction R01786 (M395_05430), as in step 1 of reaction sequence 3.
Step 2: alpha-D-Glucose 6-phosphate <=> D-Glucose 1-phosphate. D-Glucose 1-phosphate <=> alpha-D-Glucose 6-phosphate (R00959, EC 5.4.2.2). Catalysed by phosphoglucomutase: M395_04230.
Step 3: D-Glucose 1-phosphate <=> UDP-glucose. UTP + D-Glucose 1-phosphate <=> Diphosphate + UDP-glucose (R00289, EC 2.7.7.9). Catalysed by UTP--glucose-1-phosphate uridylyltransferase: M395_04100, M395_10490.

Reaction sequence 24
Step 1: L-Serine <=> O-Acetyl-L-serine. L-Serine + Acetyl-CoA <=> O-Acetyl-L-serine + CoA (R00586, EC 2.3.1.30). Catalysed by serine O-acetyltransferase: M395_12465.
Step 2: O-Acetyl-L-serine + Hydrogen sulfide <=> L-Cysteine. O-Acetyl-L-serine + Hydrogen sulfide <=> L-Cysteine + Acetate (R00897, EC 2.5.1.47). Catalysed by cysteine synthase: M395_02235, M395_08050.

Reaction sequence 25
Step 1: Acetyl-CoA <=> Acetyl phosphate. Acetyl-CoA + Orthophosphate <=> CoA + Acetyl phosphate (R00230, EC 2.3.1.8). Catalysed by phosphate acetyltransferase: eutD (M395_03280).
Step 2: Acetyl phosphate <=> Acetate. ATP + Acetate <=> ADP + Acetyl phosphate (R00315, EC 2.7.2.1). Catalysed by acetate kinase: M395_11625.

Reaction sequence 26
Step 1: UDP-glucose <=> UDP-glucuronate. UDP-glucose + H2O + 2 NAD+ <=> UDP-glucuronate + 2 NADH + 2 H+ (R00286, EC 1.1.1.22). Catalysed by UDPglucose 6-dehydrogenase: M395_04380.
Step 2: UDP-glucuronate <=> UDP-D-galacturonate (R01385, EC 5.1.3.6). Catalysed by UDP-glucuronate 4-epimerase: M395_04375.

Reaction sequence 27 (genes listed for only part of it)
Step 1: beta-D-Glucose 6-phosphate <=> D-Glucono-1,5-lactone 6-phosphate. Reaction R02736 (M395_09375), as in step 1 of reaction sequence 10. Alternatively: Reaction R10907 (M395_09375), as in step 1 of reaction sequence 10.
Step 2: D-Glucono-1,5-lactone 6-phosphate <=> 6-Phospho-D-gluconate. Reaction R02035 (M395_10935), as in step 2 of reaction sequence 10.
Step 3: 6-Phospho-D-gluconate <=> D-Ribulose 5-phosphate. Reaction R01528 (M395_06690), as in step 3 of reaction sequence 10. Alternatively: Reaction R10221 (M395_06690), as in step 3 of reaction sequence 10.
Step 4: D-Ribulose 5-phosphate <=> D-Xylulose 5-phosphate (R01529, EC 5.1.3.1). Catalysed by ribulose-phosphate 3-epimerase: M395_12265.
Step 5: From the product of step 3: D-Ribulose 5-phosphate <=> D-Ribose 5-phosphate. D-Ribose 5-phosphate <=> D-Ribulose 5-phosphate (R01056, EC 5.3.1.6). Catalysed by ribose 5-phosphate isomerase A: M395_00260.
Step 6: D-Ribose 5-phosphate + D-Xylulose 5-phosphate <=> Sedoheptulose 7-phosphate + D-Glyceraldehyde 3-phosphate. Sedoheptulose 7-phosphate + D-Glyceraldehyde 3-phosphate <=> D-Ribose 5-phosphate + D-Xylulose 5-phosphate (R01641, EC 2.2.1.1). Catalysed by transketolase: M395_08040.
Step 7: Sedoheptulose 7-phosphate + D-Glyceraldehyde 3-phosphate <=> D-Erythrose 4-phosphate + D-Fructose 6-phosphate. Reaction R08575. No gene is listed for this step.
Step 8: D-Erythrose 4-phosphate + D-Xylulose 5-phosphate <=> D-Fructose 6-phosphate + D-Glyceraldehyde 3-phosphate. D-Fructose 6-phosphate + D-Glyceraldehyde 3-phosphate <=> D-Erythrose 4-phosphate + D-Xylulose 5-phosphate (R01067, EC 2.2.1.1). Catalysed by transketolase: M395_08040.
Step 9: D-Fructose 6-phosphate <=> alpha-D-Glucose 6-phosphate. Reaction R13199 (pgi), as in step 2 of reaction sequence 3.
Step 10: alpha-D-Glucose 6-phosphate <=> beta-D-Glucose 6-phosphate (R02739, EC 5.3.1.9). Catalysed by glucose-6-phosphate isomerase: pgi.

Reaction sequence 28 (genes listed for only part of it)
Step 1: L-Aspartate <=> 4-Phospho-L-aspartate. ATP + L-Aspartate <=> ADP + 4-Phospho-L-aspartate (R00480, EC 2.7.2.4). Catalysed by aspartate kinase: M395_02285.
Step 2: 4-Phospho-L-aspartate <=> L-Aspartate 4-semialdehyde. L-Aspartate 4-semialdehyde + Orthophosphate + NADP+ <=> 4-Phospho-L-aspartate + NADPH + H+ (R02291, EC 1.2.1.11). Catalysed by aspartate-semialdehyde dehydrogenase: M395_02280.
Step 3: L-Aspartate 4-semialdehyde <=> (2S,4S)-4-Hydroxy-2,3,4,5-tetrahydrodipicolinate. L-Aspartate 4-semialdehyde + Pyruvate <=> (2S,4S)-4-Hydroxy-2,3,4,5-tetrahydrodipicolinate + H2O (R10147, EC 4.3.3.7). Catalysed by 4-hydroxy-tetrahydrodipicolinate synthase: M395_02265.
Step 4: (2S,4S)-4-Hydroxy-2,3,4,5-tetrahydrodipicolinate <=> 2,3,4,5-Tetrahydrodipicolinate. 2,3,4,5-Tetrahydrodipicolinate + NAD+ + H2O <=> (2S,4S)-4-Hydroxy-2,3,4,5-tetrahydrodipicolinate + NADH + H+ (R04198, EC 1.17.1.8). Catalysed by 4-hydroxy-tetrahydrodipicolinate reductase: M395_02270. Alternatively: 2,3,4,5-Tetrahydrodipicolinate + NADP+ + H2O <=> (2S,4S)-4-Hydroxy-2,3,4,5-tetrahydrodipicolinate + NADPH + H+ (R04199, EC 1.17.1.8). Catalysed by 4-hydroxy-tetrahydrodipicolinate reductase: M395_02270.
Step 5: 2,3,4,5-Tetrahydrodipicolinate <=> N-Acetyl-L-2-amino-6-oxopimelate. 2,3,4,5-Tetrahydrodipicolinate + Acetyl-CoA + H2O <=> N-Acetyl-L-2-amino-6-oxopimelate + CoA (R04364, EC 2.3.1.89). Catalysed by tetrahydrodipicolinate N-acetyltransferase: M395_02275.
Step 6: N-Acetyl-L-2-amino-6-oxopimelate <=> N6-Acetyl-LL-2,6-diaminoheptanedioate. N6-Acetyl-LL-2,6-diaminoheptanedioate + 2-Oxoglutarate <=> N-Acetyl-L-2-amino-6-oxopimelate + L-Glutamate (R04467, EC 2.6.1.-). Catalysed by aminotransferase: M395_02295.
Step 7: N6-Acetyl-LL-2,6-diaminoheptanedioate <=> LL-2,6-Diaminoheptanedioate. Reaction R02733. No gene is listed for this step.
Step 8: LL-2,6-Diaminoheptanedioate <=> meso-2,6-Diaminoheptanedioate (R02735, EC 5.1.1.7). Catalysed by diaminopimelate epimerase: M395_02260.
Step 9: meso-2,6-Diaminoheptanedioate <=> L-Lysine. meso-2,6-Diaminoheptanedioate <=> L-Lysine + CO2 (R00451, EC 4.1.1.20). Catalysed by diaminopimelate decarboxylase: M395_02255.

Reaction sequence 29 (genes listed for only part of it)
Step 1: Malonyl-[acyl-carrier protein] <=> Malonyl-[acp] methyl ester. Reaction R09543. No gene is listed for this step.
Step 2: Malonyl-[acp] methyl ester <=> 3-Ketoglutaryl-[acp] methyl ester. Malonyl-[acp] methyl ester + Malonyl-[acyl-carrier protein] <=> 3-Ketoglutaryl-[acp] methyl ester + CO2 + Acyl-carrier protein (R10115, EC 2.3.1.179). Catalysed by 3-oxoacyl-[acyl-carrier-protein] synthase II: M395_06525.
Step 3: 3-Ketoglutaryl-[acp] methyl ester <=> 3-Hydroxyglutaryl-[acp] methyl ester. 3-Ketoglutaryl-[acp] methyl ester + NADPH + H+ <=> 3-Hydroxyglutaryl-[acp] methyl ester + NADP+ (R10116, EC 1.1.1.100). Catalysed by 3-oxoacyl-[acyl-carrier protein] reductase: M395_00685, M395_06520.
Step 4: 3-Hydroxyglutaryl-[acp] methyl ester <=> Enoylglutaryl-[acp] methyl ester. 3-Hydroxyglutaryl-[acp] methyl ester <=> Enoylglutaryl-[acp] methyl ester + H2O (R10117, EC 4.2.1.59). Catalysed by 3-hydroxyacyl-[acyl-carrier-protein] dehydratase: M395_06535, M395_07965.
Step 5: Enoylglutaryl-[acp] methyl ester <=> Glutaryl-[acp] methyl ester. Enoylglutaryl-[acp] methyl ester + NADPH + H+ <=> Glutaryl-[acp] methyl ester + NADP+ (R10118, EC 1.3.1.10). Catalysed by enoyl-[acyl-carrier protein] reductase I: M395_07960.
Step 6: Glutaryl-[acp] methyl ester <=> 3-Ketopimeloyl-[acp] methyl ester. Glutaryl-[acp] methyl ester + Malonyl-[acyl-carrier protein] <=> 3-Ketopimeloyl-[acp] methyl ester + CO2 + Acyl-carrier protein (R10119, EC 2.3.1.179). Catalysed by 3-oxoacyl-[acyl-carrier-protein] synthase II: M395_06525.
Step 7: 3-Ketopimeloyl-[acp] methyl ester <=> 3-Hydroxypimeloyl-[acp] methyl ester. 3-Ketopimeloyl-[acp] methyl ester + NADPH + H+ <=> 3-Hydroxypimeloyl-[acp] methyl ester + NADP+ (R10120, EC 1.1.1.100). Catalysed by 3-oxoacyl-[acyl-carrier protein] reductase: M395_00685, M395_06520.
Step 8: 3-Hydroxypimeloyl-[acp] methyl ester <=> Enoylpimeloyl-[acp] methyl ester. 3-Hydroxypimeloyl-[acp] methyl ester <=> Enoylpimeloyl-[acp] methyl ester + H2O (R10121, EC 4.2.1.59). Catalysed by 3-hydroxyacyl-[acyl-carrier-protein] dehydratase: M395_06535, M395_07965.
Step 9: Enoylpimeloyl-[acp] methyl ester <=> Pimeloyl-[acyl-carrier protein] methyl ester. Enoylpimeloyl-[acp] methyl ester + NADPH + H+ <=> Pimeloyl-[acyl-carrier protein] methyl ester + NADP+ (R10122, EC 1.3.1.10). Catalysed by enoyl-[acyl-carrier protein] reductase I: M395_07960.
Step 10: Pimeloyl-[acyl-carrier protein] methyl ester <=> Pimeloyl-[acyl-carrier protein]. Reaction R09725. No gene is listed for this step.

Reaction sequence 30 (genes listed for only part of it)
Step 1: Phosphoenolpyruvate + D-Erythrose 4-phosphate <=> 2-Dehydro-3-deoxy-D-arabino-heptonate 7-phosphate. Phosphoenolpyruvate + D-Erythrose 4-phosphate + H2O <=> 2-Dehydro-3-deoxy-D-arabino-heptonate 7-phosphate + Orthophosphate (R01826, EC 2.5.1.54). Catalysed by 3-deoxy-7-phosphoheptulonate synthase: M395_06005.
Step 2: 2-Dehydro-3-deoxy-D-arabino-heptonate 7-phosphate <=> 3-Dehydroquinate. 2-Dehydro-3-deoxy-D-arabino-heptonate 7-phosphate <=> 3-Dehydroquinate + Orthophosphate (R03083, EC 4.2.3.4). Catalysed by 3-dehydroquinate synthase: M395_06010.
Step 3: 3-Dehydroquinate <=> 3-Dehydroshikimate. 3-Dehydroquinate <=> 3-Dehydroshikimate + H2O (R03084, EC 4.2.1.10). Catalysed by 3-dehydroquinate dehydratase I: M395_05110.
Step 4: 3-Dehydroshikimate <=> Shikimate. Reaction R02413. No gene is listed for this step.
Step 5: Shikimate <=> Shikimate 3-phosphate. ATP + Shikimate <=> ADP + Shikimate 3-phosphate (R02412, EC 2.7.1.71). Catalysed by shikimate kinase: M395_06030.
Step 6: Shikimate 3-phosphate <=> 5-O-(1-Carboxyvinyl)-3-phosphoshikimate. Phosphoenolpyruvate + Shikimate 3-phosphate <=> Orthophosphate + 5-O-(1-Carboxyvinyl)-3-phosphoshikimate (R03460, EC 2.5.1.19). Catalysed by 3-phosphoshikimate 1-carboxyvinyltransferase: M395_06025.
Step 7: 5-O-(1-Carboxyvinyl)-3-phosphoshikimate <=> Chorismate. 5-O-(1-Carboxyvinyl)-3-phosphoshikimate <=> Chorismate + Orthophosphate (R01714, EC 4.2.3.5). Catalysed by chorismate synthase: M395_06015.

Reaction sequence 31 (genes listed for only part of it)
Step 1: Acetyl-CoA <=> Acetoacetyl-CoA. Reaction R00238. No gene is listed for this step.
Step 2: Acetoacetyl-CoA + Acetyl-CoA <=> (S)-3-Hydroxy-3-methylglutaryl-CoA. (S)-3-Hydroxy-3-methylglutaryl-CoA + CoA <=> Acetyl-CoA + H2O + Acetoacetyl-CoA (R01978, EC 2.3.3.10). Catalysed by hydroxymethylglutaryl-CoA synthase: M395_06885.
Step 3: (S)-3-Hydroxy-3-methylglutaryl-CoA <=> (R)-Mevalonate. Reaction R02082. No gene is listed for this step.
Step 4: (R)-Mevalonate <=> (R)-5-Phosphomevalonate. ATP + (R)-Mevalonate <=> ADP + (R)-5-Phosphomevalonate (R02245, EC 2.7.1.36). Catalysed by mevalonate kinase: M395_01230.
Step 5: (R)-5-Phosphomevalonate <=> (R)-5-Diphosphomevalonate. ATP + (R)-5-Phosphomevalonate <=> ADP + (R)-5-Diphosphomevalonate (R03245, EC 2.7.4.2). Catalysed by phosphomevalonate kinase: M395_01220.
Step 6: (R)-5-Diphosphomevalonate <=> Isopentenyl diphosphate. ATP + (R)-5-Diphosphomevalonate <=> ADP + Orthophosphate + Isopentenyl diphosphate + CO2 (R01121, EC 4.1.1.33). Catalysed by diphosphomevalonate decarboxylase: M395_01225.
Step 7: Isopentenyl diphosphate <=> Dimethylallyl diphosphate (R01123, EC 5.3.3.2). Catalysed by isopentenyl-diphosphate Delta-isomerase: M395_01215.

Reaction sequence 32 (genes listed for only part of it)
Step 1: D-Glucuronate <=> D-Fructuronate (R01482, EC 5.3.1.12). Catalysed by glucuronate isomerase: M395_11825.
Step 2: D-Fructuronate <=> D-Mannonate. Reaction R02454. No gene is listed for this step.
Step 3: D-Mannonate <=> 2-Dehydro-3-deoxy-D-gluconate. D-Mannonate <=> 2-Dehydro-3-deoxy-D-gluconate + H2O (R05606, EC 4.2.1.8). Catalysed by mannonate dehydratase: M395_08685, M395_08960.
Step 4: 2-Dehydro-3-deoxy-D-gluconate <=> 2-Dehydro-3-deoxy-6-phospho-D-gluconate. Reaction R01541 (M395_01200, M395_02965), as in step 4 of reaction sequence 12.
Step 5: 2-Dehydro-3-deoxy-6-phospho-D-gluconate <=> Pyruvate + D-Glyceraldehyde 3-phosphate. Reaction R05605 (M395_01195), as in step 5 of reaction sequence 12.

Reaction sequence 33 (genes listed for only part of it)
Step 1: D-Glyceraldehyde 3-phosphate + Pyruvate <=> 1-Deoxy-D-xylulose 5-phosphate. Pyruvate + D-Glyceraldehyde 3-phosphate <=> 1-Deoxy-D-xylulose 5-phosphate + CO2 (R05636, EC 2.2.1.7). Catalysed by 1-deoxy-D-xylulose-5-phosphate synthase: M395_08760.
Step 2: 1-Deoxy-D-xylulose 5-phosphate <=> 2-C-Methyl-D-erythritol 4-phosphate. Reaction R05688. No gene is listed for this step.
Step 3: 2-C-Methyl-D-erythritol 4-phosphate <=> 4-(Cytidine 5'-diphospho)-2-C-methyl-D-erythritol. 2-C-Methyl-D-erythritol 4-phosphate + CTP <=> 4-(Cytidine 5'-diphospho)-2-C-methyl-D-erythritol + Diphosphate (R05633, EC 2.7.7.60). Catalysed by 2-C-methyl-D-erythritol 4-phosphate cytidylyltransferase: M395_09180.
Step 4: 4-(Cytidine 5'-diphospho)-2-C-methyl-D-erythritol <=> 2-Phospho-4-(cytidine 5'-diphospho)-2-C-methyl-D-erythritol. 4-(Cytidine 5'-diphospho)-2-C-methyl-D-erythritol + ATP <=> 2-Phospho-4-(cytidine 5'-diphospho)-2-C-methyl-D-erythritol + ADP (R05634, EC 2.7.1.148). Catalysed by 4-diphosphocytidyl-2-C-methyl-D-erythritol kinase: ipk (M395_12375).
Step 5: 2-Phospho-4-(cytidine 5'-diphospho)-2-C-methyl-D-erythritol <=> 2-C-Methyl-D-erythritol 2,4-cyclodiphosphate. Reaction R05637. No gene is listed for this step.
Step 6: 2-C-Methyl-D-erythritol 2,4-cyclodiphosphate <=> 1-Hydroxy-2-methyl-2-butenyl 4-diphosphate. Reaction R08689 or R10859. No gene is listed for this step.
Step 7: 1-Hydroxy-2-methyl-2-butenyl 4-diphosphate <=> Isopentenyl diphosphate. Reaction R05884. No gene is listed for this step.
Step 8: Isopentenyl diphosphate <=> Dimethylallyl diphosphate. Reaction R01123 (M395_01215), as in step 7 of reaction sequence 31.

Reaction sequence 34 (genes listed for only part of it)
Step 1: Ammonia <=> L-Glutamine. ATP + L-Glutamate + Ammonia <=> ADP + Orthophosphate + L-Glutamine (R00253, EC 6.3.1.2). Catalysed by glutamine synthetase: M395_10150.
Step 2: L-Glutamine <=> Carbamoyl phosphate. 2 ATP + L-Glutamine + HCO3- + H2O <=> 2 ADP + Orthophosphate + L-Glutamate + Carbamoyl phosphate (R00575, EC 6.3.5.5). Catalysed by carbamoyl-phosphate synthase large subunit: M395_08240; carbamoyl-phosphate synthase small subunit: M395_08235.
Step 3: Carbamoyl phosphate <=> L-Citrulline. Carbamoyl phosphate + L-Ornithine <=> Orthophosphate + L-Citrulline (R01398, EC 2.1.3.3). Catalysed by ornithine carbamoyltransferase: M395_05505.
Step 4: L-Citrulline <=> N-(L-Arginino)succinate. Reaction R01954. No gene is listed for this step.
Step 5: N-(L-Arginino)succinate <=> L-Arginine. Reaction R01086. No gene is listed for this step.
Step 6: L-Arginine <=> CO2 + Ammonia. Reaction R13308. No gene is listed for this step.

Reaction sequence 35 (genes listed for only part of it)
Step 1: L-Methionine <=> S-Adenosyl-L-methionine. Orthophosphate + Diphosphate + S-Adenosyl-L-methionine <=> ATP + L-Methionine + H2O (R00177, EC 2.5.1.6). Catalysed by S-adenosylmethionine synthetase: M395_12015.
Step 2: S-Adenosyl-L-methionine <=> S-Adenosyl-L-homocysteine. S-Adenosyl-L-methionine + DNA cytosine <=> S-Adenosyl-L-homocysteine + 5-Methylcytosine in DNA (R04858, EC 2.1.1.37). Catalysed by DNA (cytosine-5)-methyltransferase 1: M395_10120.
Step 3: S-Adenosyl-L-homocysteine <=> L-Homocysteine. Reaction R00192. No gene is listed for this step.
Step 4: L-Serine + L-Homocysteine <=> L-Cystathionine. Reaction R01290. No gene is listed for this step.

Further reactions
- Propenoyl-CoA <=> Propanoyl-CoA. Propanoyl-CoA + NADP+ <=> Propenoyl-CoA + NADPH + H+ (R00919, EC 1.3.1.-). Catalysed by acrylyl-CoA reductase (NADPH): M395_03375.
- Catechol <=> 2-Hydroxymuconate semialdehyde. Catechol + Oxygen <=> 2-Hydroxymuconate semialdehyde (R00816, EC 1.13.11.2). Catalysed by catechol 2,3-dioxygenase: M395_10895.
- 2-Hydroxymuconate <=> gamma-Oxalocrotonate (R03966, EC 5.3.2.6). Catalysed by 4-oxalocrotonate tautomerase: M395_06615.
- Acetaldehyde <=> Acetyl-CoA. Acetaldehyde + CoA + NAD+ <=> Acetyl-CoA + NADH + H+ (R00228, EC 1.2.1.10). Catalysed by acetaldehyde dehydrogenase / alcohol dehydrogenase: M395_01125.
- 4-Methylcatechol <=> 2-Hydroxy-5-methyl-cis,cis-muconic semialdehyde. 4-Methylcatechol + Oxygen <=> 2-Hydroxy-5-methyl-cis,cis-muconic semialdehyde (R05295, EC 1.13.11.2). Catalysed by catechol 2,3-dioxygenase: M395_10895.
- 2-Hydroxy-5-methyl-cis,cis-muconate <=> 2-Oxo-5-methyl-cis-muconate (R05389, EC 5.3.2.6). Catalysed by 4-oxalocrotonate tautomerase: M395_06615.
- Pyruvate <=> Oxaloacetate. ATP + Pyruvate + HCO3- <=> ADP + Orthophosphate + Oxaloacetate (R00344, EC 6.4.1.1). Catalysed by pyruvate carboxylase: M395_07660.
- (R)-3-Hydroxybutanoyl-CoA <=> Crotonoyl-CoA. (R)-3-Hydroxybutanoyl-CoA <=> Crotonoyl-CoA + H2O (R03027, EC 4.2.1.55). Catalysed by 3-hydroxybutyryl-CoA dehydratase: M395_06150.
- 2-Oxoglutarate <=> L-Glutamate. L-Glutamate + NADP+ + H2O <=> 2-Oxoglutarate + Ammonia + NADPH + H+ (R00248, EC 1.4.1.4). Catalysed by glutamate dehydrogenase (NADP+): M395_05125.
- D-Erythrose 4-phosphate + Glycerone phosphate <=> Sedoheptulose 1,7-bisphosphate. Sedoheptulose 1,7-bisphosphate <=> Glycerone phosphate + D-Erythrose 4-phosphate (R01829, EC 4.1.2.13). Catalysed by fructose-bisphosphate aldolase, class II: M395_01670, M395_10075, M395_10140.
- Dihydropteroate <=> Dihydrofolate. ATP + Dihydropteroate + L-Glutamate <=> ADP + Orthophosphate + Dihydrofolate (R02237, EC 6.3.2.12, 6.3.2.17). Catalysed by dihydrofolate synthase / folylpolyglutamate synthase: M395_10230.
- Dihydrofolate <=> Tetrahydrofolate. Tetrahydrofolate + NAD+ <=> Dihydrofolate + NADH + H+ (R00936, EC 1.5.1.3). Catalysed by dihydrofolate reductase: M395_05390.
- Dihydrofolate <=> Tetrahydrofolate. Tetrahydrofolate + NADP+ <=> Dihydrofolate + NADPH + H+ (R00939, EC 1.5.1.3). Catalysed by dihydrofolate reductase: M395_05390.
- 5'-Methylthioadenosine <=> 5-Methylthio-D-ribose. 5'-Methylthioadenosine + H2O <=> Adenine + 5-Methylthio-D-ribose (R01401, EC 3.2.2.9). Catalysed by adenosylhomocysteine nucleosidase: M395_02560.
- Pyruvate <=> (S)-2-Acetolactate. (S)-2-Acetolactate + CO2 <=> 2 Pyruvate (R00226, EC 2.2.1.6). Catalysed by acetolactate synthase I/II/III large subunit: M395_05045.
- 3-Methyl-2-oxobutanoic acid <=> L-Valine. L-Valine + 2-Oxoglutarate <=> 3-Methyl-2-oxobutanoic acid + L-Glutamate (R01214, EC 2.6.1.42). Catalysed by branched-chain amino acid aminotransferase: M395_07955.
- 2-Oxobutanoate <=> (S)-2-Aceto-2-hydroxybutanoate. Pyruvate + 2-Oxobutanoate <=> (S)-2-Aceto-2-hydroxybutanoate + CO2 (R08648, EC 2.2.1.6). Catalysed by acetolactate synthase I/II/III large subunit: M395_05045.
- (S)-3-Methyl-2-oxopentanoic acid <=> L-Isoleucine. L-Isoleucine + 2-Oxoglutarate <=> (S)-3-Methyl-2-oxopentanoic acid + L-Glutamate (R02199, EC 2.6.1.42). Catalysed by branched-chain amino acid aminotransferase: M395_07955.
- D-Glycerate <=> 2-Phospho-D-glycerate. D-Glycerate + ATP <=> 2-Phospho-D-glycerate + ADP (R08572, EC 2.7.1.165). Catalysed by glycerate 2-kinase: M395_03135, M395_12845.
- L-Glutamate <=> L-Glutamyl-tRNA(Glu). tRNA(Glu) + L-Glutamate + ATP <=> L-Glutamyl-tRNA(Glu) + Diphosphate + AMP (R05578, EC 6.1.1.24). Catalysed by nondiscriminating glutamyl-tRNA synthetase: M395_12470.
- Coproporphyrinogen III <=> Protoporphyrinogen IX. Coproporphyrinogen III + 2 S-Adenosyl-L-methionine <=> Protoporphyrinogen IX + 2 CO2 + 2 L-Methionine + 2 5'-Deoxyadenosine (R06895, EC 1.3.98.3). Catalysed by oxygen-independent coproporphyrinogen III oxidase: M395_05720.
- Glycine <=> Ammonia. Glycine + Tetrahydrofolate + NAD+ <=> 5,10-Methylenetetrahydrofolate + Ammonia + CO2 + NADH + H+ (R01221, EC 1.4.1.27). Catalysed by dihydrolipoyl dehydrogenase: M395_07625; glycine cleavage system H protein: M395_02730.
- Uridine <=> alpha-D-Ribose 1-phosphate. Uridine + Orthophosphate <=> Uracil + alpha-D-Ribose 1-phosphate (R01876, EC 2.4.2.2). Catalysed by pyrimidine-nucleoside phosphorylase: deoA (M395_00195).
- Guanosine <=> alpha-D-Ribose 1-phosphate. Guanosine + Orthophosphate <=> Guanine + alpha-D-Ribose 1-phosphate (R02147, EC 2.4.2.1). Catalysed by purine-nucleoside phosphorylase: M395_00235; purine-nucleoside phosphorylase: M395_00240.
- Riboflavin <=> FMN. ATP + Riboflavin <=> ADP + FMN (R00549, EC 2.7.1.26). Catalysed by riboflavin kinase / FMN adenylyltransferase: M395_05625.
- FMN <=> FAD. ATP + FMN <=> Diphosphate + FAD (R00161, EC 2.7.7.2). Catalysed by riboflavin kinase / FMN adenylyltransferase: M395_05625.
- Adenylyl-[sulfur-carrier protein] <=> Thiocarboxy-[sulfur-carrier protein]. [Enzyme]-S-sulfanylcysteine + Adenylyl-[sulfur-carrier protein] + Reduced acceptor <=> AMP + Thiocarboxy-[sulfur-carrier protein] + [Enzyme]-cysteine + Acceptor (R07461, EC 2.8.1.4). Catalysed by tRNA uracil 4-sulfurtransferase: M395_10245.
- 4-Amino-5-hydroxymethyl-2-methylpyrimidine diphosphate + 2-(2-Carboxy-4-methylthiazol-5-yl)ethyl phosphate <=> Thiamin monophosphate. 4-Amino-5-hydroxymethyl-2-methylpyrimidine diphosphate + 2-(2-Carboxy-4-methylthiazol-5-yl)ethyl phosphate <=> Thiamin monophosphate + Diphosphate + CO2 (R10712, EC 2.5.1.3). Catalysed by thiamine-phosphate pyrophosphorylase: M395_07270.
- 1,4-Dihydroxy-2-naphthoate + all-trans-Polyprenyl diphosphate <=> Demethylmenaquinol. all-trans-Polyprenyl diphosphate + 1,4-Dihydroxy-2-naphthoate <=> Demethylmenaquinol + Diphosphate + CO2 (R10757, EC 2.5.1.74). Catalysed by 1,4-dihydroxy-2-naphthoate polyprenyltransferase: M395_12970.
- D-Xylulose <=> D-Xylulose 5-phosphate. ATP + D-Xylulose <=> ADP + D-Xylulose 5-phosphate (R01639, EC 2.7.1.17). Catalysed by xylulokinase: M395_12605.
- N-Succinyl-LL-2,6-diaminoheptanedioate <=> LL-2,6-Diaminoheptanedioate. N-Succinyl-LL-2,6-diaminoheptanedioate + H2O <=> Succinate + LL-2,6-Diaminoheptanedioate (R02734, EC 3.5.1.18). Catalysed by succinyl-diaminopimelate desuccinylase: M395_03820, M395_07015.
- L-Cystathionine <=> L-Homocysteine. L-Cystathionine + H2O <=> L-Homocysteine + Ammonia + Pyruvate (R01286, EC 4.4.1.13). Catalysed by cysteine-S-conjugate beta-lyase: M395_02230; cysteine-S-conjugate beta-lyase: M395_06825, M395_10350.
- Nicotinate D-ribonucleotide <=> Deamino-NAD+. ATP + Nicotinate D-ribonucleotide <=> Diphosphate + Deamino-NAD+ (R03005, EC 2.7.7.18). Catalysed by nicotinate-nucleotide adenylyltransferase: nadD (M395_06570).
- Deamino-NAD+ <=> NAD+. ATP + Deamino-NAD+ + Ammonia <=> AMP + Diphosphate + NAD+ (R00189, EC 6.3.1.5). Catalysed by NAD+ synthase: nadE (M395_11000).
- L-Leucine <=> 4-Methyl-2-oxopentanoate. L-Leucine + 2-Oxoglutarate <=> 4-Methyl-2-oxopentanoate + L-Glutamate (R01090, EC 2.6.1.42). Catalysed by branched-chain amino acid aminotransferase: M395_07955.
- D-Fructose 6-phosphate <=> D-Mannose 6-phosphate. D-Mannose 6-phosphate <=> D-Fructose 6-phosphate (R00772, EC 5.3.1.8). Catalysed by mannose-6-phosphate isomerase: M395_10885.
- Pyruvate <=> L-Alanine. L-Alanine + 2-Oxoglutarate <=> Pyruvate + L-Glutamate (R00258, EC 2.6.1.2). Catalysed by alanine-synthesizing transaminase: M395_07385.
- Anthraniloyl-CoA <=> 2-Methylquinolin-4-ol. Anthraniloyl-CoA + 2 Malonyl-CoA <=> 2-Methylquinolin-4-ol + 3 CO2 + 3 CoA (R12049, EC 2.3.1.-). Catalysed by acyl carrier protein: M395_00485, M395_06510.
- 2-Dehydropantoate <=> (R)-Pantoate. (R)-Pantoate + NADP+ <=> 2-Dehydropantoate + NADPH + H+ (R02472, EC 1.1.1.169). Catalysed by 2-dehydropantoate 2-reductase: M395_03130.
- Inosine <=> Hypoxanthine. Inosine + Orthophosphate <=> Hypoxanthine + alpha-D-Ribose 1-phosphate (R01863, EC 2.4.2.1). Catalysed by purine-nucleoside phosphorylase: M395_00235; purine-nucleoside phosphorylase: M395_00240.
- Thiamin monophosphate <=> Thiamine. Thiamin monophosphate + H2O <=> Thiamine + Orthophosphate (R02135, EC 3.1.3.100). Catalysed by ribosome biogenesis GTPase / thiamine phosphate phosphatase: M395_12270.
- Thiamine <=> Thiamin diphosphate. ATP + Thiamine <=> AMP + Thiamin diphosphate (R00619, EC 2.7.6.2). Catalysed by thiamine pyrophosphokinase: M395_12260.
- UDP-N-acetyl-alpha-D-glucosamine <=> UDP-2-acetamido-4-dehydro-2,6-dideoxyglucose. UDP-N-acetyl-alpha-D-glucosamine <=> UDP-2-acetamido-4-dehydro-2,6-dideoxyglucose + H2O (R10266, EC 4.2.1.135). Catalysed by UDP-N-acetylglucosamine 4,6-dehydratase: M395_04330.
- Carbamoyl phosphate <=> N-Carbamoyl-L-aspartate. Carbamoyl phosphate + L-Aspartate <=> Orthophosphate + N-Carbamoyl-L-aspartate (R01397, EC 2.1.3.2). Catalysed by aspartate carbamoyltransferase catalytic subunit: M395_08225.
- N-Carbamoyl-L-aspartate <=> (S)-Dihydroorotate. (S)-Dihydroorotate + H2O <=> N-Carbamoyl-L-aspartate (R01993, EC 3.5.2.3). Catalysed by dihydroorotase: M395_02950, M395_08230.
- (S)-Dihydroorotate <=> Orotate. (S)-Dihydroorotate + Fumarate <=> Orotate + Succinate (R01867, EC 1.3.98.1). Catalysed by dihydroorotate dehydrogenase (fumarate): M395_08605.
- (S)-Dihydroorotate <=> Orotate. (S)-Dihydroorotate + NAD+ <=> Orotate + H+ + NADH (R01869, EC 1.3.1.14). Catalysed by dihydroorotate dehydrogenase electron transfer subunit: M395_08245; dihydroorotate dehydrogenase (NAD+) catalytic subunit: M395_08250.
- S-Adenosyl-L-homocysteine <=> S-Ribosyl-L-homocysteine. S-Adenosyl-L-homocysteine + H2O <=> S-Ribosyl-L-homocysteine + Adenine (R00194, EC 3.2.2.9). Catalysed by adenosylhomocysteine nucleosidase: M395_02560.
- L-Serine <=> Pyruvate. L-Serine <=> Pyruvate + Ammonia (R00220, EC 4.3.1.17). Catalysed by L-serine dehydratase: M395_11390, M395_11395.
- L-Glutamate + L-Cysteine <=> gamma-L-Glutamyl-L-cysteine. ATP + L-Glutamate + L-Cysteine <=> ADP + Orthophosphate + gamma-L-Glutamyl-L-cysteine (R00894, EC 6.3.2.2). Catalysed by glutamate---cysteine ligase: M395_00545.
- Decaprenol phosphate + UDP-N-acetyl-D-glucosamine <=> GlcNAc-pyrophosphoryldecaprenol. UDP-N-acetyl-D-glucosamine + Decaprenol phosphate <=> UMP + GlcNAc-pyrophosphoryldecaprenol (R12075, EC 2.7.8.35). Catalysed by UDP-GlcNAc:undecaprenyl-phosphate/decaprenyl-phosphate GlcNAc-1-phosphate transferase: M395_09265.

This pathway is Metabolic pathways - Enterococcus faecium T110.
KEGG pathway eft01100
